One subsystem of AGORA2 Rhizobium leguminosarum bv phaseoli 4292, a genome-scale metabolic model of Rhizobium leguminosarum bv phaseoli 4292, version 2.01: 8 reactions and 13 genes.

1. (5-Glutamyl)-peptide:amino-acid 5-glutamyltransferase, EC 2.3.2.2
   L-3-Cyanoalanine + L-glutamate + H+ ⇌ gamma-Glutamyl-beta-cyanoalanine + H2O  (cytosol)
   Genes: RLEG18_RS0117235 or RLEG18_RS0125575 or RLEG18_RS0132265 or RLEG18_RS0114330

2. (5-Glutamyl)-peptide:amino-acid 5-glutamyltransferase, EC 2.3.2.2
   L-3-Cyanoalanine + L-glutamate + 2 H+ → gamma-Glutamyl-3-aminopropiononitrile + CO2 + H2O  (cytosol)
   Genes: RLEG18_RS0117235 or RLEG18_RS0114330 or RLEG18_RS0132265 or RLEG18_RS0125575

3. Alanyl Aminopeptidase (Cys-Gly), EC 3.4.11.1, 3.4.11.2, 3.4.11.23, 3.4.13.-, 3.4.13.18
   L-cysteinylglycine + H2O → L-cysteine + Glycine  (cytosol)
   Genes: (RLEG18_RS0104970 or RLEG18_RS0112145) or RLEG18_RS0102745 or RLEG18_RS0101975 or RLEG18_RS0119215

4. Gamma-Glutamylcysteine Synthetase, EC 6.3.2.2
   ATP + L-cysteine + L-glutamate → ADP + gamma-L-Glutamyl-L-cysteine + H+ + phosphate  (cytosol)
   Genes: RLEG18_RS0122560

5. Glutathione Synthetase, EC 6.3.2.3
   ATP + gamma-L-Glutamyl-L-cysteine + Glycine → ADP + Reduced glutathione + H+ + phosphate  (cytosol)
   Genes: RLEG18_RS0119765

6. Glutathione Peroxidase, EC 1.11.1.9
   2 Reduced glutathione + Hydrogen peroxide → Oxidized glutathione + 2 H2O  (cytosol)
   Genes: RLEG18_RS0103465

7. glutathione disulfide reductase, EC 1.8.1.7
   2 Reduced glutathione + NADP+ ⇌ Oxidized glutathione + H+ + NADPH  (cytosol)
   Genes: RLEG18_RS0107555

8. Gamma-glutamyltransferase, EC 2.3.2.2
   L-cysteinylglycine + L-glutamate → Reduced glutathione + H2O  (cytosol)
   Genes: RLEG18_RS0114330 or RLEG18_RS0132265 or RLEG18_RS0125575 or RLEG18_RS0117235

Subsystem: Glutathione metabolism